(R)- and (S)-3-hydroxybutanoate biosynthesis (engineered) in an organism or community that the file does not name
Subsystem of C_symbiosum (DriesClose/Validation-PaRMMoSaHN), a genome-scale metabolic model of an organism or community that the file does not name. It holds 30 reactions and 8 genes.

1. Acetyl-CoA:acetyl-CoA C-acetyltransferase (rxn00178_c0), EC 2.3.1.16, 2.3.1.9
   2 Acetyl-CoA <=> CoA + Acetoacetyl-CoA  (cytosol)
   Genes: NOEMGP_10645 or NOEMGP_14215 or NOEMGP_15040

2. (S)-3-Hydroxybutanoyl-CoA:NAD+ oxidoreductase (rxn01451_c0), EC 1.1.1.35
   NAD + (S)-3-Hydroxybutyryl-CoA <=> H+ + NADH + Acetoacetyl-CoA  (cytosol)
   Genes: NOEMGP_10635 or NOEMGP_14205 or NOEMGP_15045

3. (R)-3-Hydroxybutanoyl-CoA:NADP+ oxidoreductase (rxn01453_c0), EC 1.1.1.36
   H+ + NADPH + Acetoacetyl-CoA => NADP + (R)-3-Hydroxybutanoyl-CoA  (cytosol)
   Genes: NOEMGP_10575 or NOEMGP_14435

4. (S)-3-Hydroxybutanoyl-CoA:NADP+ oxidoreductase (rxn03861_c0), EC 1.1.1.157
   2 H+ + NADPH + Acetoacetyl-CoA => NADP + 3-Hydroxybutanoyl-CoA  (cytosol)
   Genes: NOEMGP_10575 or NOEMGP_10635 or NOEMGP_14205 or NOEMGP_14435 or NOEMGP_15045

5. 3_Hydroxybutyryl_CoA_reductase (rxn11381_c0), EC 1.1.1.36
   NAD + M_3_Hydroxybutyryl_CoA <=> 2 H+ + NADH + Acetoacetyl-CoA  (cytosol)
   Genes: NOEMGP_10575 or NOEMGP_14435

6. butanoyl-CoA:acetyl-CoA C-butanoyltransferase (rxn00874_c0), EC 2.3.1.9, 2.3.1.16
   Acetyl-CoA + Butyryl-CoA <=> CoA + 3-Oxohexanoyl-CoA  (cytosol)
   Genes: NOEMGP_10645 or NOEMGP_14215 or NOEMGP_15040

7. (S)-Hydroxyhexanoyl-CoA:NAD+ oxidoreductase (rxn03249_c0), EC 1.1.1.35
   NAD + (S)-Hydroxyhexanoyl-CoA <=> H+ + NADH + 3-Oxohexanoyl-CoA  (cytosol)
   Genes: NOEMGP_10635 or NOEMGP_14205 or NOEMGP_15045

8. (3R)-3-Hydroxyacyl-CoA:NADP+ oxidoreductase (rxn12770_c0), EC 1.1.1.36
   H+ + NADPH + 3-Oxohexanoyl-CoA <=> NADP + (R)-Hydroxyhexanoyl-CoA  (cytosol)
   Genes: NOEMGP_10575 or NOEMGP_14435

9. (S)-3-Hydroxyhexadecanoyl-CoA:NAD+ oxidoreductase (rxn03239_c0), EC 1.1.1.35
   NAD + (S)-3-Hydroxyhexadecanoyl-CoA <=> H+ + NADH + 3-Oxopalmitoyl-CoA  (cytosol)
   Genes: NOEMGP_10635 or NOEMGP_14205 or NOEMGP_15045

10. (S)-3-Hydroxydodecanoyl-CoA:NAD+ oxidoreductase (rxn03242_c0), EC 1.1.1.35
   NAD + (S)-3-Hydroxydodecanoyl-CoA <=> H+ + NADH + 3-Oxododecanoyl-CoA  (cytosol)
   Genes: NOEMGP_10635 or NOEMGP_14205 or NOEMGP_15045

11. (R)-Hydroxyacyl-CoA:NADP oxidoreductase (rxn12768_c0), EC 1.1.1.36
   H+ + NADPH + 3-Oxododecanoyl-CoA <=> NADP + (R)-3-Hydroxydodecanoyl-CoA  (cytosol)
   Genes: NOEMGP_10575 or NOEMGP_14435

12. (S)-Hydroxydecanoyl-CoA:NAD+ oxidoreductase (rxn03244_c0), EC 1.1.1.35
   NAD + (S)-Hydroxydecanoyl-CoA <=> H+ + NADH + 3-Oxodecanoyl-CoA  (cytosol)
   Genes: NOEMGP_10635 or NOEMGP_14205 or NOEMGP_15045

13. (3R)-3-Hydroxyacyl-CoA:NADP+ oxidoreductase (rxn12767_c0), EC 1.1.1.36
   H+ + NADPH + 3-Oxodecanoyl-CoA <=> NADP + (R)-Hydroxydecanoyl-CoA  (cytosol)
   Genes: NOEMGP_10575 or NOEMGP_14435

14. (S)-Hydroxyoctanoyl-CoA:NAD+ oxidoreductase (rxn03246_c0), EC 1.1.1.35
   NAD + (S)-Hydroxyoctanoyl-CoA <=> H+ + NADH + 3-Oxooctanoyl-CoA  (cytosol)
   Genes: NOEMGP_10635 or NOEMGP_14205 or NOEMGP_15045

15. (3R)-3-Hydroxyacyl-CoA:NADP+ oxidoreductase (rxn12771_c0), EC 1.1.1.36
   H+ + NADPH + 3-Oxooctanoyl-CoA <=> NADP + (R)-Hydroxyoctanoyl-CoA  (cytosol)
   Genes: NOEMGP_10575 or NOEMGP_14435

16. 3alpha,7alpha,24-trihydroxy-5beta-cholestanoyl-CoA:NAD+ oxidoreductase (rxn03287_c0), EC 1.1.1.35
   NAD + 3alpha,7alpha,24-Trihydroxy-5beta-cholestanoyl-CoA <=> H+ + NADH + 3alpha,7alpha-Dihydroxy-5beta-24-oxocholestanoyl-CoA  (cytosol)
   Genes: NOEMGP_10635 or NOEMGP_14205 or NOEMGP_15045

17. 3alpha,7alpha,12alpha,24-tetrahydroxy-5beta-cholestanoyl-CoA:NAD+ oxidoreductase (rxn03289_c0), EC 1.1.1.35
   NAD + 3alpha,7alpha,12alpha,24-Tetrahydroxy-5beta-cholestanoyl-CoA <=> H+ + NADH + 3alpha,7alpha,12alpha-Trihydroxy-5beta-24-oxocholestanoyl-CoA  (cytosol)
   Genes: NOEMGP_10635 or NOEMGP_14205 or NOEMGP_15045

18. 3alpha,7alpha,12alpha,24-tetrahydroxy-5beta-cholestanoyl-CoA:NAD+ oxidoreductase (rxn15495_c0), EC 1.1.1.35
   NAD + (24R,25R)-3alpha,7alpha,12alpha,24-Tetrahydroxy-5beta-cholestan-26- oyl-CoA <=> H+ + NADH + 3alpha,7alpha,12alpha-Trihydroxy-5beta-24-oxocholestanoyl-CoA  (cytosol)
   Genes: NOEMGP_10635 or NOEMGP_14205 or NOEMGP_15045

19. (3S)-3-Hydroxyacyl-CoA:NAD+ oxidoreductase (rxn03860_c0), EC 1.1.1.35
   NAD + (Hydroxymethylphenyl)succinyl-CoA <=> H+ + NADH + Benzoylsuccinyl-CoA  (cytosol)
   Genes: NOEMGP_10635 or NOEMGP_14205 or NOEMGP_15045

20. (S)-3-hydroxyacyl-CoA:NAD+ oxidoreductase (rxn04750_c0), EC 1.1.1.35
   H+ + NADH + 3-Oxoadipyl-CoA => NAD + (3S)-3-Hydroxyadipyl-CoA  (cytosol)
   Genes: NOEMGP_10635 or NOEMGP_14205 or NOEMGP_15045

21. (3S)-3-Hydroxyacyl-CoA:NAD+ oxidoreductase (rxn06037_c0), EC 1.1.1.35
   NAD + (S)-3-Hydroxyacyl-CoA <=> H+ + NADH + 3-Oxoacyl-CoA  (cytosol)
   Genes: NOEMGP_10635 or NOEMGP_14205 or NOEMGP_15045

22. (3R)-3-Hydroxyacyl-CoA:NADP+ oxidoreductase (rxn06038_c0), EC 1.1.1.36
   NADP + (R)-3-Hydroxyacyl-CoA <=> H+ + NADPH + 3-Oxoacyl-CoA  (cytosol)
   Genes: NOEMGP_10575 or NOEMGP_14435

23. (S)-3-Hydroxytetradecanoyl-CoA:NAD+ oxidoreductase (rxn06777_c0), EC 1.1.1.35
   H+ + NADH + 3-Oxotetradecanoyl-CoA => NAD + (S)-3-Hydroxytetradecanoyl-CoA  (cytosol)
   Genes: NOEMGP_10635 or NOEMGP_14205 or NOEMGP_15045

24. rxn07680 (rxn07680_c0), EC 1.1.1.35
   NAD + 3-Hydroxy-OPC8-CoA <=> H+ + NADH + 3-Oxo-OPC8-CoA  (cytosol)
   Genes: NOEMGP_10635 or NOEMGP_14205 or NOEMGP_15045

25. rxn07684 (rxn07684_c0), EC 1.1.1.35
   NAD + 3-Hydroxy-OPC6-CoA <=> H+ + NADH + 3-Oxo-OPC6-CoA  (cytosol)
   Genes: NOEMGP_10635 or NOEMGP_14205 or NOEMGP_15045

26. rxn07688 (rxn07688_c0), EC 1.1.1.35
   NAD + 3-Hydroxy-OPC4-CoA <=> H+ + NADH + 3-Oxo-OPC4-CoA  (cytosol)
   Genes: NOEMGP_10635 or NOEMGP_14205 or NOEMGP_15045

27. 3-hydroxy-5-methylhex-4-enoyl-CoA:NAD+ oxidoreductase (rxn07883_c0), EC 1.1.1.35
   NAD + 3-Hydroxy-5-methylhex-4-enoyl-CoA <=> H+ + NADH + 5-Methyl-3-oxo-4-hexenoyl-CoA  (cytosol)
   Genes: NOEMGP_10635 or NOEMGP_14205 or NOEMGP_15045

28. 3-hydroxyacyl-CoA dehydrogenase (3-oxooctadecanoyl-CoA) (rxn08700_c0), EC 1.1.1.35
   NAD + (S)-3-Hydroxyoctadecanoyl-CoA => H+ + NADH + 3-Oxostearoyl-CoA  (cytosol)
   Genes: NOEMGP_10635 or NOEMGP_14205 or NOEMGP_15045

29. (3R)-3-Hydroxyacyl-CoA:NADP+ oxidoreductase (rxn12769_c0), EC 1.1.1.36
   H+ + NADPH + 3-Oxotetradecanoyl-CoA <=> NADP + (R)-3-hydroxytetradecanoyl-coa  (cytosol)
   Genes: NOEMGP_10575 or NOEMGP_14435

30. 3-Hydroxy-2-methylpropanoate:NAD+ oxidoreductase (rxn15510_c0), EC 1.1.1.35
   NAD + (2R)-3-hydroxy-2-methylpropanoate <=> H+ + NADH + (2S)-2-methyl-3-oxopropanoate  (cytosol)
   Genes: NOEMGP_10635 or NOEMGP_14205 or NOEMGP_15045